One subsystem of Model Exported from COBRA Toolbox (hongzhonglu/yeast_GEM_multi_omics_analysis), a genome-scale metabolic model of Saccharomyces cerevisiae S288C: 72 reactions and 3 genes.

1. laurate transport, cytoplasm-ER membrane
   laurate (s_1065) ⇌ laurate (s_2832)  (cytoplasm)

2. myristate transport, cytoplasm-ER membrane
   myristate (s_1161) ⇌ myristate (s_2835)  (cytoplasm)

3. palmitate transport, cytoplasm-ER membrane
   palmitate (s_1286) ⇌ palmitate (s_2836)  (cytoplasm)

4. palmitoleate transport, cytoplasm-ER membrane
   palmitoleate (s_1293) ⇌ palmitoleate (s_2837)  (cytoplasm)

5. stearate transport, cytoplasm-ER membrane
   stearate (s_1449) ⇌ stearate (s_2838)  (cytoplasm)

6. oleate transport, cytoplasm-ER membrane
   oleate (s_1260) ⇌ oleate (s_2839)  (cytoplasm)

7. malonyl-CoA transport, cytoplasm-ER membrane
   malonyl-CoA (s_1101) ⇌ malonyl-CoA (s_2782)  (cytoplasm)

8. lauroyl-CoA transport, cytoplasm-ER membrane
   lauroyl-CoA (s_1073) ⇌ lauroyl-CoA (s_2781)  (cytoplasm)

9. myristoyl-CoA transport, cytoplasm-ER membrane
   myristoyl-CoA (s_1176) ⇌ myristoyl-CoA (s_2787)  (cytoplasm)

10. palmitoyl-CoA transport, cytoplasm-ER membrane
   palmitoyl-CoA (s_1302) ⇌ palmitoyl-CoA (s_2789)  (cytoplasm)

11. palmitoleoyl-CoA transport, cytoplasm-ER membrane
   palmitoleoyl-CoA(4-) (s_2877) ⇌ palmitoleoyl-CoA(4-) (s_2819)  (cytoplasm)

12. stearoyl-CoA transport, cytoplasm-ER membrane
   stearoyl-CoA (s_1454) ⇌ stearoyl-CoA (s_2791)  (cytoplasm)

13. oleoyl-CoA transport, cytoplasm-ER membrane
   oleoyl-CoA (s_1262) ⇌ oleoyl-CoA (s_2821)  (cytoplasm)

14. icosanoyl-CoA transport, cytoplasm-ER membrane
   icosanoyl-CoA (s_2878) ⇌ icosanoyl-CoA (s_2793)  (cytoplasm)

15. docosanoyl-CoA transport, cytoplasm-ER membrane
   docosanoyl-CoA (s_2880) ⇌ docosanoyl-CoA (s_2795)  (cytoplasm)

16. tetracosanoyl-CoA transport, cytoplasm-ER membrane
   tetracosanoyl-CoA (s_1479) ⇌ tetracosanoyl-CoA (s_2797)  (cytoplasm)

17. hexacosanoyl-CoA transport, cytoplasm-ER membrane
   hexacosanoyl-CoA (s_0816) ⇌ hexacosanoyl-CoA (s_2816)  (cytoplasm)

18. H+ transport, cytoplasm-ER membrane
   H+ (s_0794) ⇌ H+ (s_2783)  (cytoplasm)

19. H2O transport, cytoplasm-ER membrane
   H2O (s_0803) ⇌ H2O (s_2808)  (cytoplasm)
   Genes: AQY2 or AQY1

20. CO2 transport, cytoplasm-ER membrane
   CO2 (s_0456) ⇌ CO2 (s_2784)  (cytoplasm)

21. coenzyme A transport, cytoplasm-ER membrane
   CoA (s_0529) ⇌ CoA (s_2785)  (cytoplasm)

22. NADPH transport, cytoplasm-ER membrane
   NADPH (s_1212) ⇌ NADPH (s_2799)  (cytoplasm)

23. NADP(+) transport, cytoplasm-ER membrane
   NADP(+) (s_1207) ⇌ NADP(+) (s_2800)  (cytoplasm)

24. O2 transport, cytoplasm-ER membrane
   oxygen (s_1275) ⇌ oxygen (s_2817)  (cytoplasm)

25. NADH transport, cytoplasm-ER membrane
   NADH (s_1203) ⇌ NADH (s_2818)  (cytoplasm)

26. NAD transport, cytoplasm-ER membrane
   NAD (s_1198) ⇌ NAD (s_2820)  (cytoplasm)

27. glycerol 3-phosphate transport, cytoplasm-ER membrane
   glycerol 3-phosphate (s_0767) ⇌ glycerol 3-phosphate (s_2934)  (cytoplasm)

28. dihydroxyacetone phosphate transport, cytoplasm-ER membrane
   dihydroxyacetone phosphate (s_0629) ⇌ dihydroxyacetone phosphate (s_2939)  (cytoplasm)

29. diphosphate transport, cytoplasm-ER membrane
   diphosphate (s_0633) ⇌ diphosphate (s_2834)  (cytoplasm)

30. phosphate transport, cytoplasm-ER membrane
   phosphate (s_1322) ⇌ phosphate (s_2966)  (cytoplasm)

31. CTP transport, cytoplasm-ER membrane
   CTP (s_0539) ⇌ CTP (s_3083)  (cytoplasm)

32. CDP transport, cytoplasm-ER membrane
   CDP (s_0467) ⇌ CDP (s_3215)  (cytoplasm)

33. CMP transport, cytoplasm-ER membrane
   CMP (s_0526) ⇌ CMP (s_3108)  (cytoplasm)

34. CDP-ethanolamine transport, cytoplasm-ER membrane
   CDP-ethanolamine (s_0474) ⇌ CDP-ethanolamine (s_3216)  (cytoplasm)

35. CDP-choline transport, cytoplasm-ER membrane
   CDP-choline (s_0469) ⇌ CDP-choline (s_3217)  (cytoplasm)

36. ATP transport, cytoplasm-ER membrane
   ATP (s_0434) ⇌ ATP (s_2831)  (cytoplasm)

37. AMP transport, cytoplasm-ER membrane
   AMP (s_0423) ⇌ AMP (s_2833)  (cytoplasm)

38. L-serine transport, cytoplasm-ER membrane
   L-serine (s_1039) ⇌ L-serine (s_3107)  (cytoplasm)
   Genes: GAP1

39. myo-inositol transport, cytoplasm-ER membrane
   myo-inositol (s_1153) ⇌ myo-inositol (s_3117)  (cytoplasm)

40. S-adenosyl-L-methionine transport, cytoplasm-ER membrane
   S-adenosyl-L-methionine (s_1416) ⇌ S-adenosyl-L-methionine (s_3182)  (cytoplasm)

41. S-adenosyl-L-homocysteine transport, cytoplasm-ER membrane
   S-adenosyl-L-homocysteine (s_1413) ⇌ S-adenosyl-L-homocysteine (s_3183)  (cytoplasm)

42. episterol transport, cytoplasm-ER membrane
   episterol (s_0657) ⇌ episterol (s_3432)  (cytoplasm)

43. fecosterol transport, cytoplasm-ER membrane
   fecosterol (s_0700) ⇌ fecosterol (s_3435)  (cytoplasm)

44. lanosterol transport, cytoplasm-ER membrane
   lanosterol (s_1059) ⇌ lanosterol (s_3438)  (cytoplasm)

45. ergosterol transport, cytoplasm-ER membrane
   ergosterol (s_0666) ⇌ ergosterol (s_3441)  (cytoplasm)

46. zymosterol transport, cytoplasm-ER membrane
   zymosterol (s_1569) ⇌ zymosterol (s_3444)  (cytoplasm)

47. diglyceride (1-16:0, 2-16:1) transport, cytoplasm-ER membrane
   diglyceride (1-16:0, 2-16:1) (s_3497) ⇌ diglyceride (1-16:0, 2-16:1) (s_2967)  (cytoplasm)

48. diglyceride (1-16:1, 2-16:1) transport, cytoplasm-ER membrane
   diglyceride (1-16:1, 2-16:1) (s_3500) ⇌ diglyceride (1-16:1, 2-16:1) (s_2969)  (cytoplasm)

49. diglyceride (1-18:0, 2-16:1) transport, cytoplasm-ER membrane
   diglyceride (1-18:0, 2-16:1) (s_3502) ⇌ diglyceride (1-18:0, 2-16:1) (s_2971)  (cytoplasm)

50. diglyceride (1-18:1, 2-16:1) transport, cytoplasm-ER membrane
   diglyceride (1-18:1, 2-16:1) (s_3504) ⇌ diglyceride (1-18:1, 2-16:1) (s_2973)  (cytoplasm)

51. diglyceride (1-16:0, 2-18:1) transport, cytoplasm-ER membrane
   diglyceride (1-16:0, 2-18:1) (s_3506) ⇌ diglyceride (1-16:0, 2-18:1) (s_2968)  (cytoplasm)

52. diglyceride (1-16:1, 2-18:1) transport, cytoplasm-ER membrane
   diglyceride (1-16:1, 2-18:1) (s_3508) ⇌ diglyceride (1-16:1, 2-18:1) (s_2970)  (cytoplasm)

53. diglyceride (1-18:0, 2-18:1) transport, cytoplasm-ER membrane
   diglyceride (1-18:0, 2-18:1) (s_3510) ⇌ diglyceride (1-18:0, 2-18:1) (s_2972)  (cytoplasm)

54. diglyceride (1-18:1, 2-18:1) transport, cytoplasm-ER membrane
   diglyceride (1-18:1, 2-18:1) (s_3512) ⇌ diglyceride (1-18:1, 2-18:1) (s_2974)  (cytoplasm)

55. 1-phosphatidyl-1D-myo-inositol (1-16:0, 2-16:1) transport, cytoplasm-ER membrane
   1-phosphatidyl-1D-myo-inositol (1-16:0, 2-16:1) (s_3545) ⇌ 1-phosphatidyl-1D-myo-inositol (1-16:0, 2-16:1) (s_3118)  (cytoplasm)

56. 1-phosphatidyl-1D-myo-inositol (1-16:1, 2-16:1) transport, cytoplasm-ER membrane
   1-phosphatidyl-1D-myo-inositol (1-16:1, 2-16:1) (s_3547) ⇌ 1-phosphatidyl-1D-myo-inositol (1-16:1, 2-16:1) (s_3119)  (cytoplasm)

57. 1-phosphatidyl-1D-myo-inositol (1-18:0, 2-16:1) transport, cytoplasm-ER membrane
   1-phosphatidyl-1D-myo-inositol (1-18:0, 2-16:1) (s_3549) ⇌ 1-phosphatidyl-1D-myo-inositol (1-18:0, 2-16:1) (s_3120)  (cytoplasm)

58. 1-phosphatidyl-1D-myo-inositol (1-18:1, 2-16:1) transport, cytoplasm-ER membrane
   1-phosphatidyl-1D-myo-inositol (1-18:1, 2-16:1) (s_3551) ⇌ 1-phosphatidyl-1D-myo-inositol (1-18:1, 2-16:1) (s_3121)  (cytoplasm)

59. 1-phosphatidyl-1D-myo-inositol (1-16:0, 2-18:1) transport, cytoplasm-ER membrane
   1-phosphatidyl-1D-myo-inositol (1-16:0, 2-18:1) (s_3553) ⇌ 1-phosphatidyl-1D-myo-inositol (1-16:0, 2-18:1) (s_3122)  (cytoplasm)

60. 1-phosphatidyl-1D-myo-inositol (1-16:1, 2-18:1) transport, cytoplasm-ER membrane
   1-phosphatidyl-1D-myo-inositol (1-16:1, 2-18:1) (s_3555) ⇌ 1-phosphatidyl-1D-myo-inositol (1-16:1, 2-18:1) (s_3123)  (cytoplasm)

61. 1-phosphatidyl-1D-myo-inositol (1-18:0, 2-18:1) transport, cytoplasm-ER membrane
   1-phosphatidyl-1D-myo-inositol (1-18:0, 2-18:1) (s_3557) ⇌ 1-phosphatidyl-1D-myo-inositol (1-18:0, 2-18:1) (s_3124)  (cytoplasm)

62. 1-phosphatidyl-1D-myo-inositol (1-18:1, 2-18:1) transport, cytoplasm-ER membrane
   1-phosphatidyl-1D-myo-inositol (1-18:1, 2-18:1) (s_3559) ⇌ 1-phosphatidyl-1D-myo-inositol (1-18:1, 2-18:1) (s_3125)  (cytoplasm)

63. sn-glycero-3-phosphocholine transport, ER membrane-cytoplasm
   sn-glycero-3-phosphocholine (s_3447) ⇌ sn-glycero-3-phosphocholine (s_1433)  (cytoplasm)

64. ergosterol ester transport, ER membrane-cytoplasm
   ergosterol ester backbone (s_3709) ⇌ ergosterol ester backbone (s_0672)  (cytoplasm)
   Note: pseudo-reaction part of the SLIMEr formalism (PR #112); units in mg/gDWh

65. phosphatidyl-L-serine transport, ER membrane-cytoplasm
   phosphatidyl-L-serine backbone (s_3710) ⇌ phosphatidyl-L-serine backbone (s_1337)  (cytoplasm)
   Note: pseudo-reaction part of the SLIMEr formalism (PR #112); units in mg/gDWh

66. phosphatidylcholine transport, ER membrane-cytoplasm
   phosphatidylcholine backbone (s_3711) ⇌ phosphatidylcholine backbone (s_1346)  (cytoplasm)
   Note: pseudo-reaction part of the SLIMEr formalism (PR #112); units in mg/gDWh

67. phosphatidylethanolamine transport, ER membrane-cytoplasm
   phosphatidylethanolamine backbone (s_3712) ⇌ phosphatidylethanolamine backbone (s_1351)  (cytoplasm)
   Note: pseudo-reaction part of the SLIMEr formalism (PR #112); units in mg/gDWh

68. triglyceride transport, ER membrane-cytoplasm
   triglyceride backbone (s_3713) ⇌ triglyceride backbone (s_1524)  (cytoplasm)
   Note: pseudo-reaction part of the SLIMEr formalism (PR #112); units in mg/gDWh

69. phosphatidate transport
   phosphatidate backbone (s_3730) → phosphatidate backbone (s_3731)  (cytoplasm)
   Note: pseudo-reaction part of the SLIMEr formalism (PR #112); units in mg/gDWh

70. diglyceride transport
   diglyceride backbone (s_3732) → diglyceride backbone (s_3733)  (cytoplasm)
   Note: pseudo-reaction part of the SLIMEr formalism (PR #112); units in mg/gDWh

71. sn-2-acyl-1-lysophosphatidylinositol transport
   sn-2-acyl-1-lysophosphatidylinositol backbone (s_3734) → sn-2-acyl-1-lysophosphatidylinositol backbone (s_3735)  (cytoplasm)
   Note: pseudo-reaction part of the SLIMEr formalism (PR #112); units in mg/gDWh

72. ATP transport
   ATP (s_0434) + ADP (s_3987) ⇌ ADP (s_0394) + ATP (s_2831)  (cytoplasm)

Subsystem: Transport [c, erm]